One subsystem of MegaModel for ASV02112;seqs=3053;samples=100 from 1 members (ModelSEED/MicrobiomeNotebooks), a genome-scale metabolic model of an organism or community that the file does not name: 3 reactions and 3 genes.
The model file names no subsystems; reactions are grouped by the subsystem or pathway that their identifiers have in BiGG, VMH, KEGG or MetaCyc, so a group may be only a fragment of its pathway.

reaction | equation | compartment | EC | gene rule | PMID
2 dehydropantoate 2 reductase | 2-Dehydropantoate + H+ + NADPH ⇌ (R)-Pantoate + NADP+ | cytosol | 1.1.1.169 | BLU78_RS02915 | -
Phosphopantetheine Adenylyltransferase (Ec 2.7.7.3) | ATP + H+ + Pantetheine 4-phosphate → Dephospho-CoA + Diphosphate | cytosol | - | BLU78_RS13185 | -
(R)-4-Phosphopantothenate:L-Cysteine Ligase Ec:6.3.2.5 | D-4-Phosphopantothenate + CTP + L-cysteine → N-((R)-4-Phosphopantothenoyl)-L-cysteine + CMP + H+ + Diphosphate | cytosol | 6.3.2.5 | BLU78_RS11180 | -

Genes: BLU78_RS02915, BLU78_RS13185, BLU78_RS11180

Subsystem: COA SYNTHESIS